Lipoic acid metabolism in Kluyveromyces marxianus
Subsystem of The Consensus Genome-Scale Metabolic Model of Kluyveromyces marxianus (LabFisUFV/KmarxianusEthanol), a genome-scale metabolic model of Kluyveromyces marxianus. It holds 3 reactions and 2 genes.

- apoprotein + lipoyl-AMP <=> AMP + H+ + protein N6-(lipoyl)lysine in the cytoplasm. apoprotein[c]+lipoyl-AMP[c]<=>AMP[c]+protein N6-(lipoyl)lysine[c] (EC 2.7.7.63), encoded by AIM22.
- apoprotein + octanoyl-ACP <=> ACP1 + protein N6-(octanoyl)lysine in the mitochondrion. octanoyl-[acp]:protein N6-octanoyltransferase (EC 2.3.1.181), encoded by LIPB.
- apoprotein + lipoyl-[acp] <=> ACP1 + protein N6-(lipoyl)lysine in the mitochondrion. lipoyl-[acp]:protein N6-lipoyltransferase (EC 2.3.1.181), encoded by LIPB.